1382920.3 (emmamglass/PATHGENN): Glycine, serine and threonine metabolism
Organism: Helicobacter pylori oki102
18 reactions and 16 genes.
The model file names no subsystems; reactions are grouped by the subsystem or pathway that their identifiers have in BiGG, VMH, KEGG or MetaCyc, so a group may be only a fragment of its pathway.
The model names genes by KEGG entries, such as mamo:A6B35_32655. These are probably homologs, not this organism's own genes.

1. Creatine amidinohydrolase (rxn01142_c), EC 3.5.3.3
   Creatine + H2O → Sarcosine + Urea  (cytosol)
   Genes: mamo:A6B35_32655

2. D-Glycerate Dehydrogenase (rxn27943_c), EC 1.1.1.26, 1.1.1.29, 1.1.1.81
   Glycerate + NAD ⇌ Hydroxypyruvate + NADH + H+  (cytosol)
   Genes: hpyb:HPOKI102_00765

3. Serine--Glyoxylate Aminotransferase (rxn33134_c), EC 2.6.1.45
   Glyoxalate + L-Serine ⇌ Glycine + Hydroxypyruvate  (cytosol)
   Genes: pur:AOC03_11545

4. 5,10-Methylenetetrahydrofolate:glycine hydroxymethyltransferase (rxn38130_c), EC 2.1.2.1
   L-Serine + Tetrahydrofolate ⇌ H2O + Glycine + 5-10-Methylenetetrahydrofolate  (cytosol)
   Genes: hpyb:HPOKI102_01225

5. Glycine Transaminase (rxn35212_c), EC 2.6.1.4, 2.6.1.44
   L-Glutamate + Glyoxalate ⇌ 2-Oxoglutarate + Glycine  (cytosol)
   Genes: pur:AOC03_11545

6. Serine--Pyruvate Aminotransferase (rxn33642_c), EC 2.6.1.51
   Pyruvate + L-Serine ⇌ L-Alanine + Hydroxypyruvate  (cytosol)
   Genes: pur:AOC03_11545

7. Phosphoglycerate Dehydrogenase (rxn31801_c), EC 1.1.1.95
   NAD + 3-Phosphoglycerate ⇌ 3-Phosphonooxypyruvate + NADH + H+  (cytosol)
   Genes: hpyo:HPOK113_1018

8. L-O-Phosphoserine phosphohydrolase (rxn30983_c), EC 3.1.3.3
   phosphoserine + H2O → Phosphate + L-Serine  (cytosol)
   Genes: hpyb:HPOKI102_03750

9. Tryptophan Synthase (rxn33994_c), EC 4.2.1.20
   L-Serine + Indoleglycerol phosphate ⇌ H2O + L-Tryptophan + Glyceraldehyde3-phosphate  (cytosol)
   Genes: hpyb:HPOKI102_06770 or hpyb:HPOKI102_06775

10. Cdp-Diacylglycerol:L-Serine 3-Phosphatidyltransferase (rxn06044_c), EC 2.7.8.8
   L-Serine + CDP-diacylglycerol ⇌ CMP + H+ + ps_BS  (cytosol)
   Genes: hpy:HP1071

11. L-Serine Ammonia-Lyase (rxn32961_c), EC 4.2.1.13, 4.3.1.17, 4.3.1.19
   L-Serine → NH3 + Pyruvate  (cytosol)
   Genes: hpyb:HPOKI102_00945

12. L-Serine Hydro-Lyase (Adding Homocysteine; L-Cystathionine-Forming) (rxn15167_c), EC 4.2.1.22
   L-Serine + Homocysteine → H2O + (2R)-2-azaniumyl-4-{[(2R)-2-azaniumyl-2-carboxylatoethyl]sulfanyl}butanoate  (cytosol)

13. Aspartate Kinase (rxn27724_c), EC 2.7.2.4
   ATP + L-Aspartate ⇌ ADP + 4-Phospho-L-aspartate  (cytosol)
   Genes: hpyb:HPOKI102_06520

14. Aspartate-Semialdehyde Dehydrogenase (rxn33374_c), EC 1.2.1.11
   4-Phospho-L-aspartate + NADPH + H+ ⇌ L-Aspartate4-semialdehyde + NADP + Phosphate  (cytosol)
   Genes: kci:CKCE_0405 or hpyb:HPOKI102_06275

15. Homoserine Dehydrogenase (rxn27933_c), EC 1.1.1.3
   L-Homoserine + NAD ⇌ NADH + H+ + L-Aspartate4-semialdehyde  (cytosol)
   Genes: hpyb:HPOKI102_02930

16. Homoserine Dehydrogenase (rxn27932_c), EC 1.1.1.3
   NADP + L-Homoserine ⇌ NADPH + H+ + L-Aspartate4-semialdehyde  (cytosol)
   Genes: hpyb:HPOKI102_02930

17. ATP:L-homoserine O-phosphotransferase (rxn38153_c), EC 2.7.1.39
   ATP + L-Homoserine → ADP + H+ + O-Phospho-L-homoserine  (cytosol)
   Genes: hpyb:HPOKI102_02290

18. O-Phospho-L-homoserine phospho-lyase (adding water) (rxn31088_c), EC 4.2.3.1, 4.2.99.2
   O-Phospho-L-homoserine + H2O → L-Threonine + Phosphate  (cytosol)
   Genes: hpyb:HPOKI102_00780